Fluorobenzoate degradation in Cylindrospermum stagnale PCC 7417
Subsystem of Path2Models BMID000000142718, a genome-scale metabolic model of Cylindrospermum stagnale PCC 7417. It holds 2 reactions and 3 genes.
The model assigns no subsystems; reactions are grouped by the KEGG pathway of their KEGG reaction, so a group may be only a fragment of its pathway. Arrows are two-way because the pipeline did not curate directions.

1. 4-fluoromuconolactone lactonohydrolase, EC 3.1.1.45
   H2O + 4-Fluoromuconolactone ⇌ 2 H(+) + maleylacetate + fluoride  (intracellular)
   Genes: Cylst_0261 or Cylst_0307 or Cylst_3371

2. 5-fluoromuconolactone lactonohydrolase, EC 3.1.1.45
   H2O + 5-Fluoromuconolactone ⇌ 2 H(+) + maleylacetate + fluoride  (intracellular)
   Genes: Cylst_0261 or Cylst_0307 or Cylst_3371